749219.3 (emmamglass/PATHGENN): Lipopolysaccharide biosynthesis
Organism: Moraxella catarrhalis RH4
13 reactions and 14 genes.
The model file names no subsystems; reactions are grouped by the subsystem or pathway that their identifiers have in BiGG, VMH, KEGG or MetaCyc, so a group may be only a fragment of its pathway.
Identifiers like mct:MCR_0658 are KEGG genes, often of other species, which seem to stand in for this genome's matching genes.

1. Udp-2,3-Diacylglucosamine Pyrophosphatase, EC 3.6.1.54
   UDP-2,3-bis(3-hydroxytetradecanoyl)glucosamine + H2O -> UMP + Lipid X + 2 H+  (cytosol)
   Genes: mct:MCR_0658

2. Udp-2,3-Bis(3-Hydroxytetradecanoyl)Glucosamine:2,3-Bis-(3-Hydroxytetradecanoyl)-Alpha-D-Glucosaminyl-1-Phosphate 2,3-Bis(3-Hydroxytetradecanoyl)-Glucosaminyltransferase, EC 2.4.1.182
   UDP-2,3-bis(3-hydroxytetradecanoyl)glucosamine + Lipid X <-> Lipid A disaccharide + UDP  (cytosol)
   Genes: mct:MCR_1164

3. Lipid-A 4'-Kinase, EC 2.7.1.130
   Lipid A disaccharide + ATP <-> Lipid IV(A) + ADP + H+  (cytosol)
   Genes: mct:MCR_0818

4. Cmp-3-Deoxy-D-Manno-Oct-2-Ulosonate:Lipid Iva 3-Deoxy-D-Manno-Oct-2-Ulosonate Transferase, EC 2.4.99.12
   CMP-KDO + Lipid IV(A) <-> KDO-lipid IV(A) + CMP + H+  (cytosol)
   Genes: mct:MCR_1375

5. Cmp-3-Deoxy-D-Manno-Oct-2-Ulosonate:(Kdo)-Lipid Iva 3-Deoxy-D-Manno-Oct-2-Ulosonate Transferase, EC 2.4.99.13
   KDO-lipid IV(A) + CMP-KDO <-> kdo2-lipid iva + CMP + H+  (cytosol)
   Genes: mct:MCR_1375

6. LAUROYLACYLTRAN-RXN, EC 2.3.1.-, 2.3.1.241
   kdo2-lipid iva + Dodecanoyl-ACP <-> Lauroyl-KDO2-lipid IV(A) + ACP  (cytosol)
   Genes: mct:MCR_0855 or mct:MCR_1188

7. Endotoxin Synthesis (myristoyl transferase), EC 2.3.1.-
   kdo2-lipid a + ACP <-> Lauroyl-KDO2-lipid IV(A) + Myristoyl-ACP  (cytosol)
   Genes: btrh:F543_17070

8. (3R)-3-Hydroxymyristoyl-[Acyl-Carrier Protein]:Udp-3-O-[(3R)-3-Hydroxymyristoyl]-Alpha-D-Glucosamine N-Acetyltransferase, EC 2.3.1.191
   UDP-2,3-bis(3-hydroxytetradecanoyl)glucosamine + ACP <-> UDP-3-O-(beta-hydroxymyristoyl)-D-glucosamine + HMA  (cytosol)
   Genes: mct:MCR_0547

9. LpxC deacetylase, EC 3.5.1.108
   UDP-3-O-(beta-hydroxymyristoyl)-N-acetylglucosamine + H2O <-> Acetate + UDP-3-O-(beta-hydroxymyristoyl)-D-glucosamine  (cytosol)
   Genes: mct:MCR_0431

10. (R)-3-Hydroxytetradecanoly-[Acyl-Carrier-Protein]:Udp-N-Acetyl-Glucosamine 3-O-(3-Hydroxytetradecanoyl)Transferase, EC 2.3.1.129
   UDP-N-acetylglucosamine + H+ + HMA <-> UDP-3-O-(beta-hydroxymyristoyl)-N-acetylglucosamine + ACP  (cytosol)
   Genes: mct:MCR_0549

11. 2-Dehydro-3-deoxy-D-octonate-8-phosphate, EC 2.5.1.55, 4.1.2.16
   D-Arabinose5-phosphate + H2O + Phosphoenolpyruvate -> 3-Deoxy-D-manno-octulosonate8-phosphate + Phosphate  (cytosol)
   Genes: mct:MCR_1318

12. 3-Deoxy-Manno-Octulosonate-8-Phosphatase, EC 3.1.3.45
   H2O + 3-Deoxy-D-manno-octulosonate8-phosphate -> KDO + Phosphate  (cytosol)
   Genes: mct:MCR_0911

13. CTP:3-deoxy-D-manno-octulosonate cytidylyltransferase, EC 2.7.7.38
   CTP + KDO -> CMP-KDO + PPi + H+  (cytosol)
   Genes: lyj:FKV23_08795 or mct:MCR_0819